One subsystem of EMBL GEMs Acinetobacter johnsonii XBB1, a genome-scale metabolic model of Acinetobacter johnsonii XBB1: 11 reactions and 7 genes.
The model file names no subsystems; reactions are grouped by the subsystem or pathway that their identifiers have in BiGG, VMH, KEGG or MetaCyc, so a group may be only a fragment of its pathway.

reaction | equation | compartment | EC | gene rule | PMID
Murein D,D-carboxypeptidase (murein5p3p) (periplasm) | H2O + Two linked disacharide pentapeptide and tripeptide murein units (uncrosslinked, middle of chain) => D-Alanine + Two linked disacharide tetrapeptide and tripeptide murein units (uncrosslinked, middle of chain) | periplasm | 3.4.16.4 | WP_010326342.1 or WP_058951814.1 | -
Murein polymerizing transglycosylase | 2 Undecaprenyl-diphospho-N-acetylmuramoyl-(N-acetylglucosamine)-L-ala-D-glu-meso-2,6-diaminopimeloyl-D-ala-D-ala [cytosol] => 2 H+ [cytosol] + 2 Undecaprenyl diphosphate [cytosol] + Two linked disacharide pentapeptide murein units (uncrosslinked, middle of chain) [periplasm] | several | - | WP_010327156.1 or WP_058952094.1 or (WP_010327156.1 and WP_058952448.1) | -
Murein crosslinking transpeptidase 1A:(A2pm->D-ala) (periplasm) | Two linked disacharide pentapeptide murein units (uncrosslinked, middle of chain) => D-Alanine + Two disacharide linked murein units, pentapeptide crosslinked tetrapeptide (A2pm->D-ala) (middle of chain) | periplasm | - | WP_004978097.1 or WP_010326295.1 or WP_010327156.1 | -
Murein D,D-carboxypeptidase (murein5px4p) (periplasm) | H2O + Two disacharide linked murein units, pentapeptide crosslinked tetrapeptide (A2pm->D-ala) (middle of chain) => D-Alanine + Two disacharide linked murein units, tetrapeptide corsslinked tetrapeptide (A2pm->D-ala) (middle of chain) | periplasm | 3.4.16.4 | WP_010326342.1 or WP_058951814.1 | -
Murein crosslinking transpeptidase 1B:(A2pm->A2pm) (periplasm) | Two linked disacharide pentapeptide murein units (uncrosslinked, middle of chain) => D-Alanyl-D-alanine + Two disacharide linked murein units, pentapeptide corsslinked tripeptide (A2pm->A2pm) (middle of chain) | periplasm | - | WP_010327156.1 | -
Murein L,D-carboxypeptidase (murein5px3p) (periplasm) | H2O + Two disacharide linked murein units, pentapeptide corsslinked tripeptide (A2pm->A2pm) (middle of chain) => D-Alanyl-D-alanine + Two disacharide linked murein units, tripeptide crosslinked tripeptide (A2pm->A2pm) (middle of chain) | periplasm | 3.4.17.13 | - | -
Murein D,D-carboxypeptidase (murein5p5p) (periplasm) | H2O + Two linked disacharide pentapeptide murein units (uncrosslinked, middle of chain) => D-Alanine + Two linked disacharide pentapeptide and tetrapeptide murein units (uncrosslinked, middle of chain) | periplasm | 3.4.16.4 | WP_010326342.1 or WP_058951814.1 | -
Murein D,D-carboxypeptidase (murein5p4p) (periplasm) | H2O + Two linked disacharide pentapeptide and tetrapeptide murein units (uncrosslinked, middle of chain) => D-Alanine + Two linked disacharide tetrapeptide murein units (uncrosslinked, middle of chain) | periplasm | 3.4.16.4 | WP_010326342.1 or WP_058951814.1 | -
Murein polymerizing transglycosylase 2 (three linked units) | Undecaprenyl-diphospho-N-acetylmuramoyl-(N-acetylglucosamine)-L-ala-D-glu-meso-2,6-diaminopimeloyl-D-ala-D-ala [cytosol] + Two linked disacharide pentapeptide murein units (uncrosslinked, middle of chain) [periplasm] => H+ [cytosol] + Undecaprenyl diphosphate [cytosol] + Three linked disacharide pentapeptide murein units (uncrosslinked, middle of chain) [periplasm] | several | - | WP_010327156.1 or WP_058952094.1 or (WP_010327156.1 and WP_058952448.1) | -
Murein crosslinking transpeptidase 1A:(A2pm->D-ala) (periplasm) | Three linked disacharide pentapeptide murein units (uncrosslinked, middle of chain) => 2 D-Alanine + Three disacharide linked murein units (pentapeptide crosslinked tetrapeptide (A2pm->D-ala) tetrapeptide corsslinked tetrapeptide (A2pm->D-ala)) (middle of chain) | periplasm | - | WP_004978097.1 or WP_010326295.1 or WP_010327156.1 | -
Murein D,D-carboxypeptidase (murein5px4px4p) (periplasm) | H2O + Three disacharide linked murein units (pentapeptide crosslinked tetrapeptide (A2pm->D-ala) tetrapeptide corsslinked tetrapeptide (A2pm->D-ala)) (middle of chain) => D-Alanine + Three disacharide linked murein units (tetrapeptide crosslinked tetrapeptide (A2pm->D-ala) & tetrapeptide corsslinked tetrapeptide (A2pm->D-ala)) (middle of chain) | periplasm | 3.4.16.4 | WP_010326342.1 or WP_058951814.1 | -

Subsystem: Murein Biosynthesis